AGORA2 Escherichia coli H30: Histidine metabolism
Organism: Escherichia coli H30
17 reactions and 21 genes.

1. ATP phosphoribosyltransferase, EC 2.4.2.17
   ATP + 5-Phospho-alpha-D-ribose 1-diphosphate => Diphosphate + 1-(5-Phosphoribosyl)-ATP  (cytosol)
   Genes: 869673.3.5299_1.peg

2. phosphoribosyl-ATP pyrophosphatase, EC 3.6.1.31
   Water + 1-(5-Phosphoribosyl)-ATP => proton + Diphosphate + 1-(5-Phosphoribosyl)-AMP  (cytosol)
   Genes: 869673.3.5292_5_4.peg

3. phosphoribosyl-AMP cyclohydrolase, EC 3.5.4.19
   Water + 1-(5-Phosphoribosyl)-AMP => 1-(5-Phosphoribosyl)-5-[(5-phosphoribosylamino)methylideneamino]imidazole-4-carboxamide  (cytosol)
   Genes: 869673.3.5292_5_4.peg

4. 1-(5-phosphoribosyl)-5-[(5-phosphoribosylamino)methylideneamino)imidazole-4-carboxamide isomerase, EC 5.3.1.16
   1-(5-Phosphoribosyl)-5-[(5-phosphoribosylamino)methylideneamino]imidazole-4-carboxamide <=> 5-[(5-phospho-1-deoxyribulos-1-ylamino)methylideneamino]-1-(5-phosphoribosyl)imidazole-4-carboxamide  (cytosol)
   Genes: 869673.3.5294_6.peg

5. Imidazole-glycerol-3-phosphate synthase, EC 2.4.2.-
   L-glutamine + 5-[(5-phospho-1-deoxyribulos-1-ylamino)methylideneamino]-1-(5-phosphoribosyl)imidazole-4-carboxamide => 5-Amino-1-(5-Phospho-D-ribosyl)imidazole-4-carboxamide + D-erythro-1-(Imidazol-4-yl)glycerol 3-phosphate + L-glutamate + proton  (cytosol)
   Genes: 869673.3.5295_7.peg

6. imidazoleglycerol-phosphate dehydratase, EC 4.2.1.19
   D-erythro-1-(Imidazol-4-yl)glycerol 3-phosphate => Water + 3-(Imidazol-4-yl)-2-oxopropyl phosphate  (cytosol)
   Genes: 869673.3.5296_11_8.peg

7. Histidinol-phosphate aminotransferase (EC 2.6.1.9)
   2-Oxoglutarate + L-Histidinol phosphate <=> L-glutamate + 3-(Imidazol-4-yl)-2-oxopropyl phosphate  (cytosol)
   Genes: 869673.3.5297_9.peg

8. formimidoylglutamase, EC 3.5.3.8
   N-Formimidoyl-L-glutamate + Water + proton => Formamide + L-glutamate  (cytosol)
   Genes: ECH30_RS0114375

9. histidinol-phosphatase, EC 3.1.3.15
   Water + L-Histidinol phosphate => L-Histidinol + hydrogenphosphate  (cytosol)
   Genes: 869673.3.5296_11_8.peg

10. histidinol dehydrogenase, EC 1.1.1.23
   Water + L-Histidinol + 2 Nicotinamide adenine dinucleotide => 3 proton + L-histidine + 2 Nicotinamide adenine dinucleotide - reduced  (cytosol)
   Genes: 869673.3.5298_15.peg

11. Histidase, EC 4.3.1.3
   L-histidine => Ammonium + Urocanate  (cytosol)
   Genes: ECH30_RS1000000132380 or WP_001301840.1

12. Histidine Decarboxylase, EC 4.1.1.22, 4.1.1.28
   proton + L-histidine => Carbon dioxide + Histamine  (cytosol)
   Genes: ECH30_RS0114640 or WP_001005582.1

13. L-histidinol:NAD+ oxidoreductase
   L-Histidinol + Nicotinamide adenine dinucleotide <=> proton + L-Histidinal + Nicotinamide adenine dinucleotide - reduced  (cytosol)
   Genes: (ECH30_RS0125610 or WP_001302028.1) or (ECH30_RS0125610 or WP_001302028.1)

14. L-histidinal:NAD+ oxidoreductase
   Water + L-Histidinal + Nicotinamide adenine dinucleotide => 2 proton + L-histidine + Nicotinamide adenine dinucleotide - reduced  (cytosol)
   Genes: (ECH30_RS0125610 or WP_001302028.1) or (WP_001302028.1 or ECH30_RS0125610)

15. Imidazole Acetaldeyde Dehydrogenase, EC 1.2.1.3
   Water + imidazole-4-acetaldehyde + Nicotinamide adenine dinucleotide => 2 proton + imidazol-4-ylacetate + Nicotinamide adenine dinucleotide - reduced  (cytosol)
   Genes: WP_000153502.1 or WP_000048659.1 or WP_001075665.1 or WP_000115947.1 or WP_001301920.1

16. iad[c] amidohydrolase, EC 3.5.1.4
   Water + Indole-3-acetamide => indole-3-acetate + Ammonium  (cytosol)
   Genes: ECH30_RS0111105

17. N-Formyl-L-aspartate amidohydrolase
   Water + N-Formyl-L-aspartate <=> L-aspartate + Formate  (cytosol)
   Genes: ECH30_RS0102430